One subsystem of all_models_refined (auz107/DS_Lab), a genome-scale metabolic model of Scheffersomyces stipitis: 16 reactions and 22 genes.

reaction | equation | compartment | EC | gene rule | PMID
tryparedoxin:hydroperoxide oxidoreductase | Tryparedoxin + ROOH_HO2R → H2O_H2O + Tryparedoxin disulfide + ROH_HOR | several | - | PICST_73480 or PICST_77026 or PICST_70431 | -
glutathione gamma-glutamylaminopeptidase | H2O_H2O + Glutathione_C10H17N3O6S → L-Glutamate_C5H9NO4 + Cys-Gly_C5H10N2O3S | several | - | PICST_58626 or PICST_78698 | -
L-glutamate:L-cysteine gamma-ligase (ADP-forming) | ATP_C10H16N5O13P3 + L-Glutamate_C5H9NO4 + L-Cysteine_C3H7NO2S → ADP_C10H15N5O10P2 + Orthophosphate_H3PO4 + gamma-L-Glutamyl-L-cysteine_C8H14N2O5S | several | - | PICST_62151 | -
(5-L-Glutamyl)-L-amino-acid 5-glutamyltransferase (cyclizing) | gamma-L-Glutamyl-L-cysteine_C8H14N2O5S ⇌ L-Cysteine_C3H7NO2S + 5-Oxoproline_C5H7NO3 | several | - | - | -
5-oxo-L-proline amidohydrolase (ATP-hydrolysing) | ATP_C10H16N5O13P3 + 2 H2O_H2O + 5-Oxoproline_C5H7NO3 → ADP_C10H15N5O10P2 + Orthophosphate_H3PO4 + L-Glutamate_C5H9NO4 | several | - | PICST_29736 or PICST_81320 or PICST_86944 | -
gamma-L-glutamyl-L-cysteine:glycine ligase (ADP-forming) | ATP_C10H16N5O13P3 + Glycine_C2H5NO2 + gamma-L-Glutamyl-L-cysteine_C8H14N2O5S → ADP_C10H15N5O10P2 + Orthophosphate_H3PO4 + Glutathione_C10H17N3O6S | several | - | PICST_43206 | -
glutathione:hydrogen-peroxide oxidoreductase | H2O2_H2O2 + 2 Glutathione_C10H17N3O6S → 2 H2O_H2O + Glutathione disulfide_C20H32N6O12S2 | several | - | PICST_52875 or PICST_78456 | -
glutathione:NAD+ oxidoreductase | H+_H + NADPH_C21H30N7O17P3 + Glutathione disulfide_C20H32N6O12S2 → NADP+_C21H29N7O17P3 + 2 Glutathione_C10H17N3O6S | several | - | PICST_40145 or PICST_42900 | -
L-cysteinylglycine dipeptidase | H2O_H2O + Cys-Gly_C5H10N2O3S → Glycine_C2H5NO2 + L-Cysteine_C3H7NO2S | several | - | PICST_31787 and PICST_65905 and PICST_77752 | -
2'-deoxyribonucleoside-diphosphate:tryparedoxin-disulfide | Tryparedoxin + Ribonucleoside diphosphate_C5H11O10P2R → H2O_H2O + Tryparedoxin disulfide + 2'-Deoxyribonucleoside diphosphate_C5H11O9P2R | several | - | PICST_29856 and PICST_70259 and PICST_75662 | -
2'-deoxyribonucleoside-diphosphate:tryparedoxin-disulfide | Tryparedoxin + Ribonucleoside diphosphate_C5H11O10P2R → H2O_H2O + Tryparedoxin disulfide + 2'-Deoxyribonucleoside diphosphate_C5H11O9P2R | several | - | PICST_29856 or PICST_75662 or PICST_70259 | -
glutathione:NAD+ oxidoreductase | H+_H + NADPH_C21H30N7O17P3 + Glutathione disulfide_C20H32N6O12S2 → NADP+_C21H29N7O17P3 + 2 Glutathione_C10H17N3O6S | several | - | PICST_40145 or PICST_42900 | -
(5-L-glutamyl)-peptide:amino-acid 5-glutamyltransferase | (5-L-Glutamyl)-peptide + Amino acid_C2H4NO2R ⇌ Peptide + 5-L-Glutamyl amino acid_C7H11N2O5R | several | - | PICST_58626 or PICST_78698 | -
S-adenosylmethioninamine:cadaverine 3-aminopropyltransferase | S-Adenosylmethioninamine_C14H23N6O3S + Cadaverine_C5H14N2 → 5'-Methylthioadenosine_C11H15N5O3S + Aminopropylcadaverine_C8H21N3 | several | - | PICST_40259 and PICST_84352 | -
trypanothione:hydroperoxide oxidoreductase | Trypanothione_C27H49N9O10S2 + ROOH_HO2R → H2O_H2O + Trypanothione disulfide_C27H47N9O10S2 + ROH_HOR | several | - | PICST_73480 or PICST_77026 or PICST_70431 | -
trypanathione:NADP+ oxidoreductase | H+_H + NADPH_C21H30N7O17P3 + Trypanothione disulfide_C27H47N9O10S2 → NADP+_C21H29N7O17P3 + Trypanothione_C27H49N9O10S2 | several | - | - | -

Genes: PICST_73480, PICST_77026, PICST_70431, PICST_52875, PICST_78456, PICST_29856, PICST_70259, PICST_75662, PICST_40145, PICST_42900, PICST_58626, PICST_78698, PICST_40259, PICST_84352, PICST_31787, PICST_65905, PICST_77752, PICST_29736, PICST_81320, PICST_86944, PICST_62151, PICST_43206

Subsystem: Glutathione metabolism